# Cardiolipin Biosynthesis CL(12:0/i-12:0/17:0/19:0) (PW268914)

Organism: Mus musculus
Category: Metabolic
Propagated by homology from PW194424

## Description
Cardiolipin (CL) is an important component of the inner mitochondrial membrane where it constitutes about 20% of the total lipid composition. It is essential for the optimal function of numerous enzymes that are involved in mitochondrial energy metabolism (Wikipedia). Cardiolipin biosynthesis occurs mainly in the mitochondria, but there also exists an alternative synthesis route for CDP-diacylglycerol that takes place in the endoplasmic reticulum. This second route may supplement this pathway. All membrane-localized enzymes are coloured dark green in the image. First, dihydroxyacetone phosphate (or glycerone phosphate) from glycolysis is used by the cytosolic enzyme glycerol-3-phosphate dehydrogenase [NAD(+)] to synthesize sn-glycerol 3-phosphate. Second, the mitochondrial outer membrane enzyme glycerol-3-phosphate acyltransferase esterifies an acyl-group to the sn-1 position of sn-glycerol 3-phosphate to form 1-acyl-sn-glycerol 3-phosphate (lysophosphatidic acid or LPA). Third, the enzyme 1-acyl-sn-glycerol-3-phosphate acyltransferase converts LPA into phosphatidic acid (PA or 1,2-diacyl-sn-glycerol 3-phosphate) by esterifying an acyl-group to the sn-2 position of the glycerol backbone. PA is then transferred to the inner mitochondrial membrane to continue cardiolipin synthesis. Fourth, magnesium-dependent phosphatidate cytidylyltransferase catalyzes the conversion of PA into CDP-diacylglycerol. Fifth, CDP-diacylglycerol--glycerol-3-phosphate 3-phosphatidyltransferase synthesizes phosphatidylglycerophosphate (PGP). Sixth, phosphatidylglycerophosphatase and protein-tyrosine phosphatase dephosphorylates PGP to form phosphatidylglycerol (PG). Last, cardiolipin synthase catalyzes the synthesis of cardiolipin by transferring a phosphatidyl group from a second CDP-diacylglycerol to PG. It requires a divalent metal cation cofactor.